Exchange reactions in an organism that the file does not name
Subsystem of ecKmarx (ecModels, model), a genome-scale metabolic model of an organism that the file does not name. It holds 364 reactions.

Boundary reactions, extracellular, leaves the system: H2O; H+; ammonium; sulphate; phosphate; myo-inositol; iron; nicotinate; pyridoxine; thiamine; (R)-pantothenate; 4-aminobenzoate; (R,R)-2,3-butanediol; (R)-carnitine; (R)-lactate; (R)-mevalonate; (S)-3-methyl-2-oxopentanoate; (S)-lactate; (S)-malate; 14-demethyllanosterol; 2-isopropylmalate; 2-oxoglutarate; 2-phenylethanol; 2'-deoxyadenosine; 2'-deoxyguanosine; 2'-deoxyinosine; 2'-deoxyuridine; 3-methylbutanal; 5-aminolevulinate; 5-formyltetrahydrofolic acid; 7,8-diaminononanoate; 8-amino-7-oxononanoate; 9H-xanthine; acetaldehyde; acetate; adenine; adenosine 3',5'-bismonophosphate; adenosine; allantoate; allantoin; alpha-D-glucosamine 6-phosphate; alpha-D-glucose; ascorbate; beta-alanine; beta-D-fructose; beta-D-glucose; bicarbonate; biotin; butanoic acid; butyrate; carbon dioxide; cellobiose; choline; citrate; cytidine; cytosine; D-alanine; D-arabinose; D-arginine; D-fructose; D-galactose; D-galacturonate; D-glucitol; D-gluconic acid; D-glucosamine; D-mannitol; D-mannose; D-ornithine; D-proline; D-ribose; D-xylose; decanoate; deoxycytidine; DL-glutamate; dTTP; episterol; ergosta-5,7,22,24(28)-tetraen-3beta-ol; ergosterol; ethanol; ethanolamine; ethyl acetate; fecosterol; FMN; folate; formate; fumarate; gamma-aminobutyrate; glutathione disulfide; glutathione; glycerol; glycolaldehyde; glyoxylate; guanine; guanosine; histamine; inosine; inulin; isoamyl acetate; isoamylol; isobutanol; isobutyl acetate; isobutyraldehyde; isocitrate; L-alanine; L-arabinitol; L-arabinose; L-arginine; L-asparagine; L-aspartate; L-citrulline; L-cysteine; L-glucitol; L-glutamate; L-glutamine; L-glycine; L-histidine; L-homoserine; L-isoleucine; L-leucine; L-lysine; L-methionine; L-ornithine; L-phenylalanine; L-proline; L-selenocysteine; L-serine; L-sorbose; L-threonine; L-tryptophan; L-tyrosine; L-valine; lactose; lanosterol; laurate; linoleate; maltose; melibiose; methanol; myristate; nitrate; nitric oxide; NMN; octanoate; oleate; oxaloacetate; palmitate; palmitoleate; pectin; phenethyl acetate; phenylacetaldehyde.
Boundary reactions, extracellular, leaves the system: potassium; putrescine; pyridoxal; pyruvate; raffinose; ribitol; riboflavin; S-adenosyl-L-methionine; sn-glycero-3-phosphocholine; sodium; spermidine; spermine; starch; stearate; succinate; sucrose; sulphite; taurine; TDP; thymidine; TMP; trehalose; uracil; urea; uridine; vitamin D2; vitamin D3; xanthosine; xylitol; zymosterol.
Boundary reactions, extracellular, closed by default: oxygen; D-glucose.
Boundary reactions, extracellular, enters the system: H2O; H+; oxygen; D-glucose; ammonium; sulphate; phosphate; myo-inositol; iron; nicotinate; pyridoxine; thiamine; (R)-pantothenate; 4-aminobenzoate; (R,R)-2,3-butanediol; (R)-carnitine; (R)-lactate; (R)-mevalonate; (S)-3-methyl-2-oxopentanoate; (S)-lactate; (S)-malate; 14-demethyllanosterol; 2-isopropylmalate; 2-oxoglutarate; 2-phenylethanol; 2'-deoxyadenosine; 2'-deoxyguanosine; 2'-deoxyinosine; 2'-deoxyuridine; 3-methylbutanal; 5-aminolevulinate; 5-formyltetrahydrofolic acid; 7,8-diaminononanoate; 8-amino-7-oxononanoate; 9H-xanthine; acetaldehyde; acetate; adenine; adenosine 3',5'-bismonophosphate; adenosine; allantoate; allantoin; alpha-D-glucosamine 6-phosphate; alpha-D-glucose; ascorbate; beta-alanine; beta-D-fructose; beta-D-glucose; bicarbonate; biotin; butanoic acid; butyrate; carbon dioxide; cellobiose; choline; citrate; cytidine; cytosine; D-alanine; D-arabinose; D-arginine; D-fructose; D-galactose; D-galacturonate; D-glucitol; D-gluconic acid; D-glucosamine; D-mannitol; D-mannose; D-ornithine; D-proline; D-ribose; D-xylose; decanoate; deoxycytidine; DL-glutamate; dTTP; episterol; ergosta-5,7,22,24(28)-tetraen-3beta-ol; ergosterol; ethanol; ethanolamine; ethyl acetate; fecosterol; FMN; folate; formate; fumarate; gamma-aminobutyrate; glutathione disulfide; glutathione; glycerol; glycolaldehyde; glyoxylate; guanine; guanosine; histamine; inosine; inulin; isoamyl acetate; isoamylol; isobutanol; isobutyl acetate; isobutyraldehyde; isocitrate; L-alanine; L-arabinitol; L-arabinose; L-arginine; L-asparagine; L-aspartate; L-citrulline; L-cysteine; L-glucitol; L-glutamate; L-glutamine; L-glycine; L-histidine; L-homoserine; L-isoleucine; L-leucine; L-lysine; L-methionine; L-ornithine; L-phenylalanine; L-proline; L-selenocysteine; L-serine; L-sorbose; L-threonine; L-tryptophan; L-tyrosine; L-valine; lactose; lanosterol; laurate; linoleate; maltose; melibiose; methanol; myristate; nitrate; nitric oxide; NMN; octanoate; oleate; oxaloacetate; palmitate; palmitoleate; pectin.
Boundary reactions, extracellular, enters the system: phenethyl acetate; phenylacetaldehyde; potassium; putrescine; pyridoxal; pyruvate; raffinose; ribitol; riboflavin; S-adenosyl-L-methionine; sn-glycero-3-phosphocholine; sodium; spermidine; spermine; starch; stearate; succinate; sucrose; sulphite; taurine; TDP; thymidine; TMP; trehalose; uracil; urea; uridine; vitamin D2; vitamin D3; xanthosine; xylitol; zymosterol.